# Biosynthesis of cofactors - Chromohalobacter canadensis (part 2 of 2)
KEGG pathway ccag01240
Organism: Chromohalobacter canadensis (Prokaryotes > Bacteria > other Gammaproteobacteria > Chromohalobacter)
Genes are placed on KEGG's reference pathway by orthology. The organism may not use every step.
Only part of this genome's gene assignments is listed here.

[Lipoic acid biosynthesis, plants and bacteria, octanoyl-ACP => dihydrolipoyl-E2/H (module M00881, complete in this genome)]
2. [Lipoyl-carrier protein E2]-N6-octanoyl-L-lysine => Enzyme N6-(dihydrolipoyl)lysine. [Lipoyl-carrier protein E2]-N6-octanoyl-L-lysine + [Fe-S] cluster scaffold protein carrying a [4Fe-4S]2+ cluster + 2 S-Adenosyl-L-methionine + 2 Reduced [2Fe-2S] ferredoxin + 8 H+ <=> Enzyme N6-(dihydrolipoyl)lysine + [Fe-S] cluster scaffold protein + 2 Hydrogen sulfide + 4 Fe2+ + 2 L-Methionine + 2 5'-Deoxyadenosine + 2 Oxidized [2Fe-2S] ferredoxin (R12423, EC 2.8.1.8). Catalysed by lipoyl synthase: lipA (SR908_15135).
3. From the substrate of step 1: Octanoyl-[acp] => [Glycine cleavage system H]-N6-octanoyl-L-lysine. Octanoyl-[acp] + Glycine cleavage system H <=> [Glycine cleavage system H]-N6-octanoyl-L-lysine + Acyl-carrier protein (R12428, EC 2.3.1.181). Catalysed by lipoyl(octanoyl) transferase: lipB.
4. [Glycine cleavage system H]-N6-octanoyl-L-lysine => Dihydrolipoylprotein. [Glycine cleavage system H]-N6-octanoyl-L-lysine + [Fe-S] cluster scaffold protein carrying a [4Fe-4S]2+ cluster + 2 S-Adenosyl-L-methionine + 2 Reduced [2Fe-2S] ferredoxin + 8 H+ <=> Dihydrolipoylprotein + [Fe-S] cluster scaffold protein + 2 Hydrogen sulfide + 4 Fe2+ + 2 L-Methionine + 2 5'-Deoxyadenosine + 2 Oxidized [2Fe-2S] ferredoxin (R12424, EC 2.8.1.8). Catalysed by lipoyl synthase: lipA.

[Glutathione biosynthesis, glutamate => glutathione (module M00118, complete in this genome)]
1. L-Glutamate => gamma-L-Glutamyl-L-cysteine. ATP + L-Glutamate + L-Cysteine <=> ADP + Orthophosphate + gamma-L-Glutamyl-L-cysteine (R00894, EC 6.3.2.2). Catalysed by glutamate---cysteine ligase: gshA (SR908_03900).
2. gamma-L-Glutamyl-L-cysteine => Glutathione. ATP + gamma-L-Glutamyl-L-cysteine + Glycine <=> ADP + Orthophosphate + Glutathione (R00497, EC 6.3.2.3). Catalysed by glutathione synthase: gshB (SR908_07705).

[Pimeloyl-ACP biosynthesis, BioC-BioH pathway, malonyl-ACP => pimeloyl-ACP (module M00572, partly present)]
1. Malonyl-[acyl-carrier protein] => Malonyl-[acp] methyl ester. S-Adenosyl-L-methionine + Malonyl-[acyl-carrier protein] <=> S-Adenosyl-L-homocysteine + Malonyl-[acp] methyl ester (R09543, EC 2.1.1.197). Catalysed by malonyl-CoA O-methyltransferase: SR908_13435.
2. Malonyl-[acp] methyl ester => 3-Ketoglutaryl-[acp] methyl ester. Malonyl-[acp] methyl ester + Malonyl-[acyl-carrier protein] <=> 3-Ketoglutaryl-[acp] methyl ester + CO2 + Acyl-carrier protein (R10115, EC 2.3.1.179, 2.3.1.41). Catalysed by 3-oxoacyl-[acyl-carrier-protein] synthase I: SR908_04715, fabB (SR908_09500); 3-oxoacyl-[acyl-carrier-protein] synthase II: fabF (SR908_05555), fabF (SR908_15385).
3. 3-Ketoglutaryl-[acp] methyl ester => 3-Hydroxyglutaryl-[acp] methyl ester. 3-Ketoglutaryl-[acp] methyl ester + NADPH + H+ <=> 3-Hydroxyglutaryl-[acp] methyl ester + NADP+ (R10116, EC 1.1.1.100). Catalysed by 3-oxoacyl-[acyl-carrier protein] reductase: SR908_01695, fabG (SR908_04725), fabG (SR908_15375).
4. 3-Hydroxyglutaryl-[acp] methyl ester => Enoylglutaryl-[acp] methyl ester. 3-Hydroxyglutaryl-[acp] methyl ester <=> Enoylglutaryl-[acp] methyl ester + H2O (R10117, EC 4.2.1.59). Catalysed by 3-hydroxyacyl-[acyl-carrier-protein] dehydratase: fabZ (SR908_10395).
5. Enoylglutaryl-[acp] methyl ester => Glutaryl-[acp] methyl ester. Reaction R10118.
6. Glutaryl-[acp] methyl ester => 3-Ketopimeloyl-[acp] methyl ester. Glutaryl-[acp] methyl ester + Malonyl-[acyl-carrier protein] <=> 3-Ketopimeloyl-[acp] methyl ester + CO2 + Acyl-carrier protein (R10119, EC 2.3.1.179, 2.3.1.41). Catalysed by 3-oxoacyl-[acyl-carrier-protein] synthase I: SR908_04715, fabB; 3-oxoacyl-[acyl-carrier-protein] synthase II: fabF.
7. 3-Ketopimeloyl-[acp] methyl ester => 3-Hydroxypimeloyl-[acp] methyl ester. 3-Ketopimeloyl-[acp] methyl ester + NADPH + H+ <=> 3-Hydroxypimeloyl-[acp] methyl ester + NADP+ (R10120, EC 1.1.1.100). Catalysed by 3-oxoacyl-[acyl-carrier protein] reductase: SR908_01695, fabG.
8. 3-Hydroxypimeloyl-[acp] methyl ester => Enoylpimeloyl-[acp] methyl ester. 3-Hydroxypimeloyl-[acp] methyl ester <=> Enoylpimeloyl-[acp] methyl ester + H2O (R10121, EC 4.2.1.59). Catalysed by 3-hydroxyacyl-[acyl-carrier-protein] dehydratase: fabZ.
9. Enoylpimeloyl-[acp] methyl ester => Pimeloyl-[acyl-carrier protein] methyl ester. Reaction R10122.
10. Pimeloyl-[acyl-carrier protein] methyl ester => Pimeloyl-[acyl-carrier protein]. Pimeloyl-[acyl-carrier protein] methyl ester + H2O <=> Pimeloyl-[acyl-carrier protein] + Methanol (R09725, EC 3.1.1.85). Catalysed by pimeloyl-[acyl-carrier protein] methyl ester esterase: SR908_13440.

[Heme biosynthesis, bacteria, glutamyl-tRNA => coproporphyrin III => heme (module M00926, partly present)]
1. L-Glutamyl-tRNA(Glu) => (S)-4-Amino-5-oxopentanoate. Reaction R04109 (hemA), as in step 2 of module M00121.
2. (S)-4-Amino-5-oxopentanoate => 5-Aminolevulinate. Reaction R02272 (hemL), as in step 3 of module M00121.
3. 5-Aminolevulinate => Porphobilinogen. Reaction R00036 (hemB), as in step 4 of module M00121.
4. Porphobilinogen => Hydroxymethylbilane. Reaction R00084 (hemC), as in step 5 of module M00121.
5. Hydroxymethylbilane => Uroporphyrinogen III. Reaction R03165 (SR908_08915), as in step 6 of module M00121.
6. Uroporphyrinogen III => Coproporphyrinogen III. Reaction R03197 (hemE), as in step 7 of module M00121.
7. Coproporphyrinogen III => Coproporphyrin III. Coproporphyrinogen III + 3 Oxygen <=> Coproporphyrin III + 3 Hydrogen peroxide (R04178, EC 1.3.3.15). Catalysed by protoporphyrinogen/coproporphyrinogen III oxidase: hemG.
8. Coproporphyrin III => Fe-coproporphyrin III. Fe-coproporphyrin III + 2 H+ <=> Coproporphyrin III + Fe2+ (R11329, EC 4.99.1.9). Catalysed by protoporphyrin/coproporphyrin ferrochelatase: hemH.
9. Fe-coproporphyrin III => Heme. Reaction R11522.

[Thiamine biosynthesis, prokaryotes, AIR (+ DXP/glycine) => TMP/TPP (module M00895, partly present)]
1. Sulfur-carrier protein => Adenylyl-[sulfur-carrier protein]. Reaction R07459.
2. Adenylyl-[sulfur-carrier protein] => Thiocarboxy-[sulfur-carrier protein]. [Enzyme]-S-sulfanylcysteine + Adenylyl-[sulfur-carrier protein] + Reduced acceptor <=> AMP + Thiocarboxy-[sulfur-carrier protein] + [Enzyme]-cysteine + Acceptor (R07461, EC 2.8.1.4). Catalysed by tRNA uracil 4-sulfurtransferase: thiI (SR908_01495).
3. New starting compound: Glycine => Iminoglycine. Glycine + Oxygen <=> Iminoglycine + Hydrogen peroxide (R07463, EC 1.4.3.19). Catalysed by glycine oxidase: thiO (SR908_09935).
4. 1-Deoxy-D-xylulose 5-phosphate + Iminoglycine + Thiocarboxy-[sulfur-carrier protein] => 2-[(2R,5Z)-2-Carboxy-4-methylthiazol-5(2H)-ylidene]ethyl phosphate. 1-Deoxy-D-xylulose 5-phosphate + Iminoglycine + Thiocarboxy-[sulfur-carrier protein] <=> 2-[(2R,5Z)-2-Carboxy-4-methylthiazol-5(2H)-ylidene]ethyl phosphate + Sulfur-carrier protein + 2 H2O (R10247, EC 2.8.1.10). Catalysed by thiazole synthase: SR908_08725.
5. 2-[(2R,5Z)-2-Carboxy-4-methylthiazol-5(2H)-ylidene]ethyl phosphate => 2-(2-Carboxy-4-methylthiazol-5-yl)ethyl phosphate. Reaction R09977.
6. New starting compound: Aminoimidazole ribotide => 4-Amino-2-methyl-5-(phosphooxymethyl)pyrimidine. Aminoimidazole ribotide + S-Adenosyl-L-methionine <=> 4-Amino-2-methyl-5-(phosphooxymethyl)pyrimidine + 5'-Deoxyadenosine + L-Methionine + Formate + CO (R03472, EC 4.1.99.17). Catalysed by phosphomethylpyrimidine synthase: thiC (SR908_12300).
7. 4-Amino-2-methyl-5-(phosphooxymethyl)pyrimidine => 4-Amino-5-hydroxymethyl-2-methylpyrimidine diphosphate. ATP + 4-Amino-2-methyl-5-(phosphooxymethyl)pyrimidine <=> ADP + 4-Amino-5-hydroxymethyl-2-methylpyrimidine diphosphate (R04509, EC 2.7.4.7). Catalysed by hydroxymethylpyrimidine/phosphomethylpyrimidine kinase: SR908_08440, thiD (SR908_08790).
8. 4-Amino-5-hydroxymethyl-2-methylpyrimidine diphosphate + 2-(2-Carboxy-4-methylthiazol-5-yl)ethyl phosphate => Thiamin monophosphate. 4-Amino-5-hydroxymethyl-2-methylpyrimidine diphosphate + 2-(2-Carboxy-4-methylthiazol-5-yl)ethyl phosphate <=> Thiamin monophosphate + Diphosphate + CO2 (R10712, EC 2.5.1.3). Catalysed by thiamine-phosphate pyrophosphorylase: thiE (SR908_08445).
9. Thiamin monophosphate => Thiamin diphosphate. ATP + Thiamin monophosphate <=> ADP + Thiamin diphosphate (R00617, EC 2.7.4.16). Catalysed by thiamine-monophosphate kinase: thiL (SR908_03560).

[De novo pyrimidine biosynthesis, glutamine (+ PRPP) => UMP (module M00051, partly present)]
1. L-Glutamine => Carbamoyl phosphate. 2 ATP + L-Glutamine + HCO3- + H2O <=> 2 ADP + Orthophosphate + L-Glutamate + Carbamoyl phosphate (R00575, EC 6.3.5.5). Catalysed by carbamoyl-phosphate synthase large subunit: carB (SR908_09010); carbamoyl-phosphate synthase small subunit: carA (SR908_09005).
2. Carbamoyl phosphate => N-Carbamoyl-L-aspartate. Carbamoyl phosphate + L-Aspartate <=> Orthophosphate + N-Carbamoyl-L-aspartate (R01397, EC 2.1.3.2). Catalysed by aspartate carbamoyltransferase catalytic subunit: pyrB (SR908_07675).
3. N-Carbamoyl-L-aspartate => (S)-Dihydroorotate. (S)-Dihydroorotate + H2O <=> N-Carbamoyl-L-aspartate (R01993, EC 3.5.2.3). Catalysed by dihydroorotase: pyrC (SR908_08105).
4. (S)-Dihydroorotate => Orotate. (S)-Dihydroorotate + Quinone <=> Orotate + Hydroquinone (R01868, EC 1.3.5.2). Catalysed by dihydroorotate dehydrogenase: SR908_14370.
5. Orotate + 5-Phospho-alpha-D-ribose 1-diphosphate => Orotidine 5'-phosphate. Orotidine 5'-phosphate + Diphosphate <=> Orotate + 5-Phospho-alpha-D-ribose 1-diphosphate (R01870, EC 2.4.2.10). Catalysed by orotate phosphoribosyltransferase: pyrE (SR908_08045).
6. Orotidine 5'-phosphate => UMP. Orotidine 5'-phosphate <=> UMP + CO2 (R00965, EC 4.1.1.23). Catalysed by orotidine-5'-phosphate decarboxylase: pyrF (SR908_01685).

[NAD biosynthesis, aspartate => quinolinate => NAD (module M00115, partly present)]
1. L-Aspartate => Iminoaspartate. Reaction R00481 or R07410 or R07407.
2. Iminoaspartate => Quinolinate. Quinolinate + 2 H2O + Orthophosphate <=> Iminoaspartate + Glycerone phosphate (R04292, EC 2.5.1.72). Catalysed by quinolinate synthase: nadA (SR908_11720).
3. Quinolinate => Nicotinate D-ribonucleotide. Nicotinate D-ribonucleotide + Diphosphate + CO2 <=> Quinolinate + 5-Phospho-alpha-D-ribose 1-diphosphate (R03348, EC 2.4.2.19). Catalysed by nicotinate-nucleotide pyrophosphorylase (carboxylating): nadC (SR908_11725).
4. Nicotinate D-ribonucleotide => Deamino-NAD+. ATP + Nicotinate D-ribonucleotide <=> Diphosphate + Deamino-NAD+ (R03005, EC 2.7.7.18). Catalysed by nicotinate-nucleotide adenylyltransferase: nadD (SR908_15085).
5. Deamino-NAD+ => NAD+. ATP + Deamino-NAD+ + L-Glutamine + H2O <=> AMP + Diphosphate + NAD+ + L-Glutamate (R00257, EC 6.3.5.1). Catalysed by NAD+ synthase (glutamine-hydrolysing): SR908_09940.

[C1-unit interconversion, prokaryotes (module M00140, partly present)]
1. Tetrahydrofolate => 5,10-Methylenetetrahydrofolate. 5,10-Methylenetetrahydrofolate + Glycine + H2O <=> Tetrahydrofolate + L-Serine (R00945, EC 2.1.2.1). Catalysed by glycine hydroxymethyltransferase: glyA (SR908_03710).
2. 5,10-Methylenetetrahydrofolate <=> 5,10-Methenyltetrahydrofolate. 5,10-Methylenetetrahydrofolate + NADP+ <=> 5,10-Methenyltetrahydrofolate + NADPH (R01220, EC 1.5.1.5). Catalysed by methylenetetrahydrofolate dehydrogenase (NADP+) / methenyltetrahydrofolate cyclohydrolase: folD (SR908_01165).
3. 5,10-Methenyltetrahydrofolate <=> 10-Formyltetrahydrofolate. 5,10-Methenyltetrahydrofolate + H2O <=> 10-Formyltetrahydrofolate + H+ (R01655, EC 3.5.4.9). Catalysed by methylenetetrahydrofolate dehydrogenase (NADP+) / methenyltetrahydrofolate cyclohydrolase: folD.
4. 10-Formyltetrahydrofolate => Tetrahydrofolate. Reaction R00943.

[Pantothenate biosynthesis, valine/L-aspartate => pantothenate (module M00119, partly present)]
1. L-Valine <=> 3-Methyl-2-oxobutanoic acid. L-Valine + 2-Oxoglutarate <=> 3-Methyl-2-oxobutanoic acid + L-Glutamate (R01214, EC 2.6.1.42). Catalysed by branched-chain amino acid aminotransferase: SR908_05595.
2. 3-Methyl-2-oxobutanoic acid => 2-Dehydropantoate. 5,10-Methylenetetrahydrofolate + 3-Methyl-2-oxobutanoic acid + H2O <=> Tetrahydrofolate + 2-Dehydropantoate (R01226, EC 2.1.2.11). Catalysed by 3-methyl-2-oxobutanoate hydroxymethyltransferase: panB (SR908_09115).
3. 2-Dehydropantoate => (R)-Pantoate. Reaction R02472.
4. New starting compound: L-Aspartate => beta-Alanine. Reaction R00489.
5. (R)-Pantoate + beta-Alanine => Pantothenate. ATP + (R)-Pantoate + beta-Alanine <=> AMP + Diphosphate + Pantothenate (R02473, EC 6.3.2.1). Catalysed by pantoate--beta-alanine ligase: panC (SR908_09110).

[Further reactions]
  Sirohydrochlorin => Cobalt-sirohydrochlorin. Sirohydrochlorin + Cobalt ion <=> Cobalt-sirohydrochlorin + 2 H+ (R05807, EC 4.99.1.3). Catalysed by sirohydrochlorin cobaltochelatase: SR908_09555.
  Demethylmenaquinol => Menaquinol. Demethylmenaquinol + S-Adenosyl-L-methionine <=> Menaquinol + S-Adenosyl-L-homocysteine (R09736, EC 2.1.1.163). Catalysed by demethylmenaquinone methyltransferase / 2-methoxy-6-polyprenyl-1,4-benzoquinol methylase: ubiE.
  Cob(II)yrinate a,c diamide => Adenosyl cobyrinate a,c diamide. 2 ATP + 2 Cob(II)yrinate a,c diamide + [Reduced NADPH---hemoprotein reductase] <=> 2 Triphosphate + 2 Adenosyl cobyrinate a,c diamide + [Oxidized NADPH---hemoprotein reductase] (R12184, EC 2.5.1.17). Catalysed by cob(I)alamin adenosyltransferase: cobO (SR908_14815).
  D-Glucose 1-phosphate => UDP-glucose. UTP + D-Glucose 1-phosphate <=> Diphosphate + UDP-glucose (R00289, EC 2.7.7.9). Catalysed by UTP--glucose-1-phosphate uridylyltransferase: galU (SR908_00180).
  UDP-glucose => UDP-glucuronate. UDP-glucose + H2O + 2 NAD+ <=> UDP-glucuronate + 2 NADH + 2 H+ (R00286, EC 1.1.1.22). Catalysed by UDPglucose 6-dehydrogenase: SR908_00185, SR908_13200, SR908_15860, SR908_16405.
  L-Gulonate => L-Gulono-1,4-lactone. L-Gulono-1,4-lactone + H2O <=> L-Gulonate (R02933, EC 3.1.1.17). Catalysed by gluconolactonase: SR908_04805.
  3-Aminopropanal => beta-Alanine. 3-Aminopropanal + NAD+ + H2O <=> beta-Alanine + NADH + H+ (R00904, EC 1.2.1.3). Catalysed by aldehyde dehydrogenase (NAD+): SR908_16015.
  8-Amino-7-(carboxyamino)nonanoate => Dethiobiotin. 8-Amino-7-(carboxyamino)nonanoate + ATP <=> Dethiobiotin + ADP + Orthophosphate (R12934, EC 6.3.3.3). Catalysed by dethiobiotin synthetase: bioD.
  Chorismate => 4-Amino-4-deoxychorismate. Chorismate + L-Glutamine <=> 4-Amino-4-deoxychorismate + L-Glutamate (R01716, EC 2.6.1.85). Catalysed by para-aminobenzoate synthetase component I: pabB (SR908_02875); para-aminobenzoate synthetase / 4-amino-4-deoxychorismate lyase: pabB (SR908_04140).
  4-Amino-4-deoxychorismate => 4-Aminobenzoate. 4-Amino-4-deoxychorismate <=> 4-Aminobenzoate + Pyruvate (R05553, EC 4.1.3.38). Catalysed by 4-amino-4-deoxychorismate lyase: pabC (SR908_15390); para-aminobenzoate synthetase / 4-amino-4-deoxychorismate lyase: pabB.
  Phylloquinone => Phylloquinol. Phylloquinone + NADH + H+ <=> Phylloquinol + NAD+ (R03816, EC 1.6.5.2). Catalysed by NAD(P)H dehydrogenase (quinone): SR908_07325; NAD(P)H dehydrogenase (quinone): wrbA (SR908_00365), wrbA (SR908_13340).
  Heme => Heme O. Heme + H2O + trans,trans-Farnesyl diphosphate <=> Heme O + Diphosphate (R07411, EC 2.5.1.141). Catalysed by heme o synthase: cyoE (SR908_12280).
  GTP => 7,8-Dihydroneopterin 3'-triphosphate. GTP + H2O <=> 7,8-Dihydroneopterin 3'-triphosphate + Formate (R00424, EC 3.5.4.16). Catalysed by GTP cyclohydrolase IA: folE.
  4-Methyl-5-(2-phosphooxyethyl)thiazole + 4-Amino-5-hydroxymethyl-2-methylpyrimidine diphosphate => Thiamin monophosphate. 4-Amino-5-hydroxymethyl-2-methylpyrimidine diphosphate + 4-Methyl-5-(2-phosphooxyethyl)thiazole <=> Diphosphate + Thiamin monophosphate (R03223, EC 2.5.1.3). Catalysed by thiamine-phosphate pyrophosphorylase: thiE.
  Menaquinone => Menaquinol. Menaquinone + H+ + NADH <=> Menaquinol + NAD+ (R02964, EC 1.6.5.2). Catalysed by NAD(P)H dehydrogenase (quinone): SR908_07325; NAD(P)H dehydrogenase (quinone): wrbA.
  NAD+ => NADP+. ATP + NAD+ <=> ADP + NADP+ (R00104, EC 2.7.1.23). Catalysed by NAD+ kinase: SR908_14225.
  Dihydrofolate <=> Folate. Dihydrofolate + NAD+ <=> Folate + NADH + H+ (R02235, EC 1.5.1.3). Catalysed by dihydrofolate reductase: SR908_03510.
  Folate => Tetrahydrofolate. Tetrahydrofolate + 2 NAD+ <=> Folate + 2 NADH + 2 H+ (R00937, EC 1.5.1.3). Catalysed by dihydrofolate reductase: SR908_03510.
  Tetrahydrofolate <=> THF-L-glutamate. ATP + Tetrahydrofolate + L-Glutamate <=> ADP + Orthophosphate + THF-L-glutamate (R00942, EC 6.3.2.17). Catalysed by dihydrofolate synthase / folylpolyglutamate synthase: folC.
  Folate => Tetrahydrofolate. Tetrahydrofolate + 2 NADP+ <=> Folate + 2 NADPH + 2 H+ (R00940, EC 1.5.1.3). Catalysed by dihydrofolate reductase: SR908_03510.
  Dihydrofolate <=> Folate. Dihydrofolate + NADP+ <=> Folate + NADPH + H+ (R02236, EC 1.5.1.3). Catalysed by dihydrofolate reductase: SR908_03510.
  UDP-glucuronate <=> UDP-D-galacturonate (R01385, EC 5.1.3.6). Catalysed by UDP-glucuronate 4-epimerase: SR908_16400.
  4-Amino-5-hydroxymethyl-2-methylpyrimidine => 4-Amino-2-methyl-5-(phosphooxymethyl)pyrimidine. ATP + 4-Amino-5-hydroxymethyl-2-methylpyrimidine <=> ADP + 4-Amino-2-methyl-5-(phosphooxymethyl)pyrimidine (R03471, EC 2.7.1.49). Catalysed by hydroxymethylpyrimidine/phosphomethylpyrimidine kinase: SR908_08440, thiD.
  Enzyme N6-(dihydrolipoyl)lysine <=> Enzyme N6-(lipoyl)lysine. Enzyme N6-(dihydrolipoyl)lysine + NAD+ <=> Enzyme N6-(lipoyl)lysine + NADH + H+ (R07618, EC 1.8.1.4). Catalysed by dihydrolipoyl dehydrogenase: lpdA (SR908_13760).
  L-Methionine => S-Adenosyl-L-methionine. Orthophosphate + Diphosphate + S-Adenosyl-L-methionine <=> ATP + L-Methionine + H2O (R00177, EC 2.5.1.6). Catalysed by S-adenosylmethionine synthetase: metK (SR908_06330).
  Nicotinamide => Nicotinate. Nicotinamide + H2O <=> Nicotinate + Ammonia (R01268, EC 3.5.1.19). Catalysed by nicotinamidase/pyrazinamidase: SR908_05340.
  Nicotinate => Nicotinate D-ribonucleotide. Nicotinate D-ribonucleotide + Diphosphate + ADP + Orthophosphate <=> Nicotinate + 5-Phospho-alpha-D-ribose 1-diphosphate + ATP + H2O + H+ (R01724, EC 6.3.4.21). Catalysed by nicotinate phosphoribosyltransferase: pncB (SR908_12200).
  Cob(I)alamin => Cobamide coenzyme. ATP + Cob(I)alamin <=> Triphosphate + Cobamide coenzyme (R01492, EC 2.5.1.17). Catalysed by cob(I)alamin adenosyltransferase: cobO.
  L-Cysteine => [Enzyme]-S-sulfanylcysteine. [Enzyme]-cysteine + L-Cysteine <=> [Enzyme]-S-sulfanylcysteine + L-Alanine (R07460, EC 2.8.1.7). Catalysed by cysteine desulfurase: SR908_05230.
  7,8-Dihydrobiopterin => Tetrahydrobiopterin. Tetrahydrobiopterin + NADP+ <=> 7,8-Dihydrobiopterin + NADPH + H+ (R11765, EC 1.5.1.3). Catalysed by dihydrofolate reductase: SR908_03510.
  THF-polyglutamate <=> THF-polyglutamate. ATP + THF-polyglutamate(n) + L-Glutamate <=> ADP + Orthophosphate + THF-polyglutamate(n+1) (R04241, EC 6.3.2.17). Catalysed by dihydrofolate synthase / folylpolyglutamate synthase: folC.

[Modules complete in this genome]
  Riboflavin biosynthesis, plants and bacteria, GTP => riboflavin/FMN/FAD (M00125)
  Tetrahydrofolate biosynthesis, GTP => THF (M00126)
  Adenine ribonucleotide biosynthesis, IMP => ADP,ATP (M00049)
  Pyrimidine ribonucleotide biosynthesis, UMP => UDP/UTP,CDP/CTP (M00052)
  Ubiquinone biosynthesis, prokaryotes, chorismate (+ polyprenyl-PP) => ubiquinol (M00117)
  Glutathione biosynthesis, glutamate => glutathione (M00118)
  Coenzyme A biosynthesis, pantothenate => CoA (M00120)
  Heme biosynthesis, plants and bacteria, glutamate => heme (M00121)
  Biotin biosynthesis, pimeloyl-ACP/CoA => biotin (M00123)
  Pyridoxal phosphate biosynthesis, erythrose-4P => pyridoxal-P (M00124)
  Siroheme biosynthesis, glutamyl-tRNA => siroheme (M00846)
  Lipoic acid biosynthesis, plants and bacteria, octanoyl-ACP => dihydrolipoyl-E2/H (M00881)
  Molybdenum cofactor biosynthesis, GTP => molybdenum cofactor (M00880)
